One subsystem of iIS312 (SBRG/bigg_models_data), a genome-scale metabolic model of an organism or community that the file does not name: 7 reactions and 8 genes.

1. acetyl-CoA C-acyltransferase (2-Methyl-3-acetoacetyl-CoA), EC 2.3.1.16, 2.3.1.9
   2 Methyl 3 acetoacetyl CoA + Coenzyme A -> Acetyl-CoA + Propanoyl CoA  (mitochondria)
   Genes: TCDM_04889 or TCDM_08701

2. 3-methyl-2-oxobutanoate dehydrogenase (2-methylpropanoyl-transferring).
   4 Methyl 2 oxopentanoate + H+ + Lipoamide C8H15NOS2 -> S 3 Methylbutanoyl dihydrolipoamide + CO2  (mitochondria)
   Genes: TCDM_03721 and TCDM_04186

3. S-(3-Methylbutanoyl)-dihydrolipoamide
   S 3 Methylbutanoyl dihydrolipoamide + Coenzyme A -> Dihydrolipoamide C8H17NOS2 + Isovaleryl CoA  (mitochondria)
   Genes: TCDM_07278

4. isovaleryl-coA dehydrogenase, EC 1.3.8.4, 1.3.8.7, 1.3.99.10
   Flavin adenine dinucleotide oxidized + Isovaleryl CoA -> 3 Methylbut 2 enoyl CoA + Flavin adenine dinucleotide reduced  (mitochondria)
   Genes: TCDM_08009

5. Methylcrotonoyl-CoA carboxylase
   3 Methylbut 2 enoyl CoA + ATP C10H12N5O13P3 + Bicarbonate -> 3 Methylglutaconyl CoA + ADP C10H12N5O10P2 + H+ + Phosphate  (mitochondria)
   Genes: TCDM_00642

6. 3-hydroxyisobutyryl-CoA hydrolase
   H2O + S 3 Hydroxyisobutyryl CoA -> 3 Hydroxy 2 methylpropanoate + Coenzyme A + 2 H+  (mitochondria)
   Genes: TCDM_02731

7. methylglutaconyl-CoA hydratase
   3 Methylglutaconyl CoA + H2O <-> Hydroxymethylglutaryl CoA  (cytosol)

Subsystem: *Valine, leucine, and isoleucine degradation